Pyrimidine metabolism in Salimicrobium jeotgali
Subsystem of KBase model GCF_001685435.2, a genome-scale metabolic model of Salimicrobium jeotgali. It holds 55 reactions and 37 genes.
The model file names no subsystems; reactions are grouped by the subsystem or pathway that their identifiers have in BiGG, VMH, KEGG or MetaCyc, so a group may be only a fragment of its pathway.

1. ATP:CMP phosphotransferase, EC 2.7.4.14, 2.7.4.25
   ATP + CMP + H+ <-> ADP + CDP  (cytosol)
   Genes: AAV35_RS06130
   KEGG R00512

2. 2'-Deoxycytidine diphosphate:oxidized-thioredoxin 2'-oxidoreductase, EC 1.17.4.1
   CDP + trdrd -> H2O + dCDP + trdox  (cytosol)
   Genes: AAV35_RS12075 or AAV35_RS12070
   KEGG R02024

3. ATP:dCDP phosphotransferase, EC 2.7.4.6
   ATP + dCDP <-> ADP + dCTP  (cytosol)
   Genes: AAV35_RS06195
   KEGG R02326

4. dCTP:cytidine 5'-phosphotransferase, EC 2.7.1.48
   dCTP + Cytidine <-> CMP + H+ + dCDP  (cytosol)
   Genes: AAV35_RS05295
   KEGG R02371

5. ATP:dCMP phosphotransferase, EC 2.7.4.14, 2.7.4.25
   ATP + H+ + dCMP <-> ADP + dCDP  (cytosol)
   Genes: AAV35_RS06130
   KEGG R01665

6. dCTP:uridine 5'-phosphotransferase, EC 2.7.1.48
   Uridine + dCTP <-> H+ + UMP + dCDP  (cytosol)
   Genes: AAV35_RS05295
   KEGG R02327

7. dATP:uridine 5'-phosphotransferase, EC 2.7.1.48
   dATP + Uridine <-> H+ + UMP + dADP  (cytosol)
   Genes: AAV35_RS05295
   KEGG R01549

8. dTTP:uridine 5'-phosphotransferase, EC 2.7.1.48
   Uridine + TTP <-> H+ + UMP + dTDP  (cytosol)
   Genes: AAV35_RS05295
   KEGG R02097

9. Uridine 5'-monophosphate phosphohydrolase, EC 3.1.3.5
   H2O + UMP -> Phosphate + Uridine  (cytosol)
   Genes: AAV35_RS03115
   KEGG R00963

10. UTP:uridine 5'-phosphotransferase, EC 2.7.1.48
   UTP + Uridine <-> UDP + H+ + UMP  (cytosol)
   Genes: AAV35_RS05295
   KEGG R00967

11. dGTP:uridine 5'-phosphotransferase, EC 2.7.1.48
   dGTP + Uridine <-> H+ + UMP + dGDP  (cytosol)
   Genes: AAV35_RS05295
   KEGG R01880

12. GTP:uridine 5'-phosphotransferase, EC 2.7.1.48
   GTP + Uridine <-> GDP + H+ + UMP  (cytosol)
   Genes: AAV35_RS05295
   KEGG R00968

13. ATP:uridine 5'-phosphotransferase, EC 2.7.1.48
   ATP + Uridine <-> ADP + H+ + UMP  (cytosol)
   Genes: AAV35_RS05295
   KEGG R00964

14. dUTP:uridine 5'-phosphotransferase, EC 2.7.1.48
   Uridine + dUTP <-> H+ + UMP + dUDP  (cytosol)
   Genes: AAV35_RS05295
   KEGG R02332

15. ITP:uridine 5'-phosphotransferase, EC 2.7.1.48
   ITP + Uridine <-> H+ + IDP + UMP  (cytosol)
   Genes: AAV35_RS05295
   KEGG R00970

16. ITP:cytidine 5'-phosphotransferase, EC 2.7.1.48
   ITP + Cytidine <-> CMP + H+ + IDP  (cytosol)
   Genes: AAV35_RS06130
   KEGG R00962

17. dUTP:cytidine 5'-phosphotransferase, EC 2.7.1.48
   dUTP + Cytidine <-> CMP + H+ + dUDP  (cytosol)
   Genes: AAV35_RS05295
   KEGG R02372

18. ATP:dUDP phosphotransferase, EC 2.7.4.6
   ATP + dUDP <-> ADP + dUTP  (cytosol)
   Genes: AAV35_RS06195
   KEGG R02331

19. dGTP:cytidine 5'-phosphotransferase, EC 2.7.1.48
   dGTP + Cytidine <-> CMP + H+ + dGDP  (cytosol)
   Genes: AAV35_RS05295
   KEGG R02091

20. Uridine:phosphate alpha-D-ribosyltransferase, EC 2.4.2.2, 2.4.2.3
   Phosphate + Uridine <-> Uracil + Ribose 1-phosphate  (cytosol)
   Genes: AAV35_RS06000
   KEGG R01876

21. uracil hydro-lyase (adding D-ribose 5-phosphate;pseudouridine-5'-phosphate-forming), EC 3.2.-.-, 4.2.1.70
   Uracil + ribose-5-phosphate -> H2O + Pseudouridine 5'-phosphate  (cytosol)
   Genes: (AAV35_RS06950 and AAV35_RS13025) or (AAV35_RS06035 and AAV35_RS04215 and AAV35_RS07490)
   KEGG R01055

22. UMP:diphosphate phospho-alpha-D-ribosyltransferase, EC 2.4.2.9
   Uracil + PRPP -> PPi + H+ + UMP  (cytosol)
   Genes: AAV35_RS07485 and AAV35_RS02270
   KEGG R00966

23. deoxyuridine:orthophosphate 2-deoxy-D-ribosyltransferase, EC 2.4.2.1, 2.4.2.23, 2.4.2.3
   Phosphate + Deoxyuridine <-> Uracil + deoxyribose-1-phosphate  (cytosol)
   Genes: (AAV35_RS04015 and AAV35_RS05995) or AAV35_RS06000
   KEGG R02484

24. Cytidine:orthophosphate alpha-D-ribosyltransferase, EC 2.4.2.2
   Phosphate + Cytidine <-> Cytosine + Ribose 1-phosphate  (cytosol)
   Genes: AAV35_RS06000
   KEGG R02296

25. Cytosine aminohydrolase, EC 3.5.4.1
   H2O + H+ + Cytosine -> NH3 + Uracil  (cytosol)
   Genes: AAV35_RS09000
   KEGG R00974

26. Cytidine aminohydrolase, EC 3.5.4.5
   H2O + H+ + Cytidine <-> NH3 + Uridine  (cytosol)
   Genes: AAV35_RS06345
   KEGG R01878

27. dTTP:cytidine 5'-phosphotransferase, EC 2.7.1.48
   TTP + Cytidine <-> CMP + H+ + dTDP  (cytosol)
   Genes: AAV35_RS05295
   KEGG R02096

28. ATP:dTDP phosphotransferase, EC 2.7.4.6
   ATP + dTDP <-> ADP + TTP  (cytosol)
   Genes: AAV35_RS06195
   KEGG R02093

29. ATP:dTMP phosphotransferase, EC 2.7.4.12, 2.7.4.13, 2.7.4.9
   ATP + H+ + dTMP <-> ADP + dTDP  (cytosol)
   Genes: AAV35_RS13640
   KEGG R02094

30. dATP:cytidine 5'-phosphotransferase, EC 2.7.1.48
   dATP + Cytidine <-> CMP + H+ + dADP  (cytosol)
   Genes: AAV35_RS05295
   KEGG R01548

31. NADPH:oxidized-thioredoxin oxidoreductase, EC 1.6.4.5, 1.8.1.9
   NADPH + H+ + trdox <-> NADP + trdrd  (cytosol)
   Genes: AAV35_RS12215 and AAV35_RS03485 and AAV35_RS06110 and AAV35_RS03995 and AAV35_RS12330
   KEGG R02016

32. 2'-Deoxyuridine 5'-diphosphate:oxidized-thioredoxin 2'-oxidoreductase, EC 1.17.4.1
   UDP + trdrd -> H2O + dUDP + trdox  (cytosol)
   Genes: AAV35_RS12075 or AAV35_RS12070
   KEGG R02018

33. ATP:CDP phosphotransferase, EC 2.7.4.6
   ATP + CDP <-> ADP + CTP  (cytosol)
   Genes: AAV35_RS06195
   KEGG R00570

34. UTP:ammonia ligase(ADP-forming), EC 6.3.4.2
   ATP + NH3 + UTP <-> ADP + Phosphate + CTP + 2 H+  (cytosol)
   Genes: AAV35_RS02210
   KEGG R00571

35. 2'-Deoxycytidine 5'-monophosphate phosphohydrolase, EC 3.1.3.-, 3.1.3.5
   H2O + dCMP -> Phosphate + Deoxycytidine  (cytosol)
   Genes: AAV35_RS03115
   KEGG R01664

36. Deoxycytidine aminohydrolase, EC 3.5.4.14, 3.5.4.5
   H2O + H+ + Deoxycytidine -> NH3 + Deoxyuridine  (cytosol)
   Genes: AAV35_RS06345
   KEGG R02485

37. ATP:deoxyuridine 5'-phosphotransferase, EC 2.7.1.21
   ATP + Deoxyuridine <-> ADP + H+ + dUMP  (cytosol)
   Genes: AAV35_RS02235
   KEGG R02099

38. 2'-Deoxyuridine 5'-monophosphate phosphohydrolase, EC 3.1.3.5
   H2O + dUMP -> Phosphate + Deoxyuridine  (cytosol)
   Genes: AAV35_RS03115
   KEGG R02102

39. 5,10-Methylenetetrahydrofolate:dUMP C-methyltransferase, EC 2.1.1.45
   5-10-Methylenetetrahydrofolate + dUMP -> dTMP + Dihydrofolate  (cytosol)
   Genes: AAV35_RS06390
   KEGG R02101

40. Thymidylate 5'-phosphohydrolase, EC 3.1.3.35, 3.1.3.5
   H2O + dTMP -> Phosphate + Thymidine  (cytosol)
   Genes: AAV35_RS03115
   KEGG R01569

41. ATP:thymidine 5'-phosphotransferase, EC 2.7.1.21
   ATP + Thymidine <-> ADP + H+ + dTMP  (cytosol)
   Genes: AAV35_RS02235
   KEGG R01567

42. thymidine:phosphate deoxy-alpha-D-ribosyltransferase, EC 2.4.2.2, 2.4.2.4
   Phosphate + Thymidine -> Thymine + deoxyribose-1-phosphate  (cytosol)
   KEGG R01570

43. 5-Methylcytosine aminohydrolase, EC 3.5.4.1
   H2O + H+ + 5-Methylcytosine <-> NH3 + Thymine  (cytosol)
   Genes: AAV35_RS09000
   KEGG R01411

44. dCMP aminohydrolase, EC 3.5.4.12
   H2O + H+ + dCMP -> NH3 + dUMP  (cytosol)
   Genes: AAV35_RS05390
   KEGG R01663

45. Orotidine-5'-phosphate:diphosphate phospho-alpha-D-ribosyl-transferase, EC 2.4.2.10
   PRPP + Orotate -> PPi + H+ + Orotidylic acid  (cytosol)
   Genes: AAV35_RS07440
   KEGG R01870

46. orotidine-5'-phosphate carboxy-lyase (UMP-forming), EC 4.1.1.23
   H+ + Orotidylic acid -> CO2 + UMP  (cytosol)
   Genes: AAV35_RS07445
   KEGG R00965

47. (S)-Dihydroorotate amidohydrolase, EC 3.5.2.3
   H2O + S-Dihydroorotate <-> H+ + N-Carbamoyl-L-aspartate  (cytosol)
   Genes: AAV35_RS07470
   KEGG R01993

48. Cytidine-5'-monophosphate phosphohydrolase, EC 3.1.3.5, 3.1.3.91
   H2O + CMP -> Phosphate + Cytidine  (cytosol)
   Genes: AAV35_RS03115
   KEGG R00511

49. GTP:cytidine 5'-phosphotransferase, EC 2.7.1.-, 2.7.1.48
   GTP + Cytidine <-> GDP + CMP + H+  (cytosol)
   Genes: AAV35_RS05295
   KEGG R00517

50. ATP:cytidine 5'-phosphotransferase, EC 2.7.1.-, 2.7.1.213, 2.7.1.48
   ATP + Cytidine <-> ADP + CMP + H+  (cytosol)
   Genes: AAV35_RS05295
   KEGG R00513

51. UTP:cytidine 5'-phosphotransferase, EC 2.7.1.48
   UTP + Cytidine <-> UDP + CMP + H+  (cytosol)
   Genes: AAV35_RS05295
   KEGG R00516

52. hydrogen-carbonate:L-glutamine amido-ligase (ADP-forming, carbamate-phosphorylating), EC 6.3.5.5
   H2O + 2 ATP + L-Glutamine + H2CO3 -> 2 ADP + Phosphate + L-Glutamate + 2 H+ + Carbamoylphosphate  (cytosol)
   Genes: AAV35_RS01575 and AAV35_RS01570 and AAV35_RS02545 and AAV35_RS07460 and AAV35_RS07465
   KEGG R00575

53. Carbamoyl-phosphate:L-aspartate carbamoyltransferase, EC 2.1.3.2
   L-Aspartate + Carbamoylphosphate -> Phosphate + H+ + N-Carbamoyl-L-aspartate  (cytosol)
   Genes: AAV35_RS07475
   KEGG R01397

54. ATP:UDP phosphotransferase, EC 2.7.4.6
   ATP + UDP <-> ADP + UTP  (cytosol)
   Genes: AAV35_RS06195
   KEGG R00156

55. UTP:L-glutamine amido-ligase (ADP-forming), EC 6.3.4.2
   H2O + ATP + L-Glutamine + UTP -> ADP + Phosphate + L-Glutamate + CTP + 2 H+  (cytosol)
   Genes: AAV35_RS02210
   KEGG R00573